A KEGG organism pathway
Organism: Granulicella sp. 5B5 (Prokaryotes > Bacteria > Acidobacteriota > Granulicella)
Genes are placed on KEGG's reference pathway by orthology. The organism may not use every step.
Only part of this genome's gene assignments is listed here.

Reaction sequence 1:
(1) L-Glutamate => L-Glutamyl 5-phosphate. ATP + L-Glutamate <=> ADP + L-Glutamyl 5-phosphate (R00239, EC 2.7.2.11). Catalysed by glutamate 5-kinase: proB (GOB94_07455).
(2) L-Glutamyl 5-phosphate => L-Glutamate 5-semialdehyde. L-Glutamate 5-semialdehyde + Orthophosphate + NADP+ <=> L-Glutamyl 5-phosphate + NADPH + H+ (R03313, EC 1.2.1.41). Catalysed by glutamate-5-semialdehyde dehydrogenase: GOB94_07450.
(3) L-Glutamate 5-semialdehyde <=> (S)-1-Pyrroline-5-carboxylate. L-Glutamate 5-semialdehyde <=> (S)-1-Pyrroline-5-carboxylate + H2O (R03314). Non-enzymatic.
(4) (S)-1-Pyrroline-5-carboxylate <=> L-Proline. L-Proline + NADP+ <=> (S)-1-Pyrroline-5-carboxylate + NADPH + H+ (R01251, EC 1.5.1.2). Catalysed by pyrroline-5-carboxylate reductase: proC (GOB94_00810).

Further reactions:
L-Arginine => Agmatine. L-Arginine <=> Agmatine + CO2 (R00566, EC 4.1.1.19). Catalysed by arginine decarboxylase: GOB94_13345.
N4-Acetylaminobutanal => 4-Acetamidobutanoate. N4-Acetylaminobutanal + NAD+ + H2O <=> 4-Acetamidobutanoate + NADH + H+ (R05050, EC 1.2.1.3). Catalysed by aldehyde dehydrogenase (NAD+): GOB94_15550.
(S)-1-Pyrroline-5-carboxylate <=> L-Proline. L-Proline + NAD+ <=> (S)-1-Pyrroline-5-carboxylate + NADH + H+ (R01248, EC 1.5.1.2). Catalysed by pyrroline-5-carboxylate reductase: proC.
L-Glutamate 5-semialdehyde => L-Glutamate. L-Glutamate 5-semialdehyde + NADP+ + H2O <=> L-Glutamate + NADPH + H+ (R13148, EC 1.2.1.88). Catalysed by 1-pyrroline-5-carboxylate dehydrogenase: pruA (GOB94_00195).
L-Arginine => L-Ornithine. L-Arginine + 2 H2O <=> L-Ornithine + CO2 + 2 Ammonia (R13308, EC 3.5.3.27). Catalysed by arginine dihydrolase: GOB94_01185.
Agmatine => N-Carbamoylputrescine. Agmatine + H2O <=> N-Carbamoylputrescine + Ammonia (R01416, EC 3.5.3.12). Catalysed by agmatine deiminase: GOB94_02890.
N-Carbamoylputrescine => Putrescine. N-Carbamoylputrescine + H2O <=> Putrescine + CO2 + Ammonia (R01152, EC 3.5.1.53). Catalysed by N-carbamoylputrescine amidase: GOB94_02870.
4-Aminobutyraldehyde => 4-Aminobutanoate. 4-Aminobutyraldehyde + NADP+ + H2O <=> 4-Aminobutanoate + NADPH + H+ (R01986, EC 1.2.1.3). Catalysed by aldehyde dehydrogenase (NAD+): GOB94_15550.
4-Aminobutyraldehyde => 4-Aminobutanoate. 4-Aminobutyraldehyde + NAD+ + H2O <=> 4-Aminobutanoate + NADH + H+ (R02549, EC 1.2.1.3). Catalysed by aldehyde dehydrogenase (NAD+): GOB94_15550.
Creatinine <=> Creatine. Creatinine + H2O <=> Creatine (R01884, EC 3.5.2.10). Catalysed by creatinine amidohydrolase: GOB94_12800.
Creatinine => N-Methylhydantoin. Creatinine + H2O <=> N-Methylhydantoin + Ammonia (R02922, EC 3.5.4.21). Catalysed by cytosine/creatinine deaminase: GOB94_08650.
N-Methylhydantoin <=> N-Carbamoylsarcosine. ATP + N-Methylhydantoin + 2 H2O <=> ADP + Orthophosphate + N-Carbamoylsarcosine (R03187, EC 3.5.2.14). Catalysed by N-methylhydantoinase A: GOB94_09520; N-methylhydantoinase B: GOB94_09525.
L-Glutamate 5-semialdehyde => L-Glutamate. L-Glutamate 5-semialdehyde + NAD+ + H2O <=> L-Glutamate + NADH + H+ (R00245, EC 1.2.1.88). Catalysed by 1-pyrroline-5-carboxylate dehydrogenase: pruA.
(S)-1-Pyrroline-5-carboxylate => L-Glutamate. (S)-1-Pyrroline-5-carboxylate + NAD+ + 2 H2O <=> L-Glutamate + NADH + H+ (R00707, EC 1.2.1.88). Catalysed by 1-pyrroline-5-carboxylate dehydrogenase: pruA.
L-1-Pyrroline-3-hydroxy-5-carboxylate => Hydroxyproline. Hydroxyproline + NAD+ <=> L-1-Pyrroline-3-hydroxy-5-carboxylate + NADH + H+ (R03291, EC 1.5.1.2). Catalysed by pyrroline-5-carboxylate reductase: proC.
L-1-Pyrroline-3-hydroxy-5-carboxylate => Hydroxyproline. Hydroxyproline + NADP+ <=> L-1-Pyrroline-3-hydroxy-5-carboxylate + NADPH + H+ (R03293, EC 1.5.1.2). Catalysed by pyrroline-5-carboxylate reductase: proC.
L-4-Hydroxyglutamate semialdehyde => L-erythro-4-Hydroxyglutamate. L-erythro-4-Hydroxyglutamate + NADH + H+ <=> L-4-Hydroxyglutamate semialdehyde + NAD+ + H2O (R05051, EC 1.2.1.88). Catalysed by 1-pyrroline-5-carboxylate dehydrogenase: pruA.
L-erythro-4-Hydroxyglutamate => (4R)-4-Hydroxy-2-oxoglutarate. L-erythro-4-Hydroxyglutamate + 2-Oxoglutarate <=> (4R)-4-Hydroxy-2-oxoglutarate + L-Glutamate (R05052, EC 2.6.1.1). Catalysed by aspartate aminotransferase: GOB94_02505.
L-1-Pyrroline-3-hydroxy-5-carboxylate => L-erythro-4-Hydroxyglutamate. L-1-Pyrroline-3-hydroxy-5-carboxylate + NAD+ + 2 H2O <=> L-erythro-4-Hydroxyglutamate + NADH + H+ (R04444, EC 1.2.1.88). Catalysed by 1-pyrroline-5-carboxylate dehydrogenase: pruA.
L-1-Pyrroline-3-hydroxy-5-carboxylate => L-erythro-4-Hydroxyglutamate. L-1-Pyrroline-3-hydroxy-5-carboxylate + NADP+ + 2 H2O <=> L-erythro-4-Hydroxyglutamate + NADPH + H+ (R04445, EC 1.2.1.88). Catalysed by 1-pyrroline-5-carboxylate dehydrogenase: pruA.

Name of this pathway: Arginine and proline metabolism - Granulicella sp. 5B5
KEGG pathway grb00330
Class: Metabolism > Amino acid metabolism

Modules complete in this genome:
Proline biosynthesis, glutamate => proline (M00015)
